One subsystem of AGORA2 Staphylococcus epidermidis NIH051475, a genome-scale metabolic model of Staphylococcus epidermidis NIH051475, version 2.01: 83 reactions and 50 genes.

- dTDP-4-amino-4,6-dideoxy-D-galactose <=> dTDP-3-oxo-4,6-dideoxy-D-glucose + Ammonium in the cytosol. dTDP-4-amino-4,6-dideoxy-D-glucose ammonia-lyase(dTDP-3-oxo-4,6-dideoxy-D-glucose-forming), encoded by HMPREF1385_RS11550 or WP_002475595.1.
- CMP + 2 H+ + Plasmenylethanolamine <=> 1-Alkenyl-2-acylglycerol + CDP-ethanolamine(1-) in the cytosol. R07384, encoded by HMPREF1385_RS08850 or WP_002446226.1. MetaNetX MNXR17268.
- N-Acetyl-beta-D-mannosaminyl-1,4-N-acetyl-D- glucosaminyldiphosphoundecaprenol + 45 CDPglycerol <=> 45 CMP + 45 H+ + Prenol-45n teichoic acid in the cytosol. CDP-glycerol polyglycerophosphate glycerophosphotransferase, encoded by (HMPREF1385_RS02645 or HMPREF1385_RS0111915 or HMPREF1385_RS0111910 or HMPREF1385_RS02500) and HMPREF1385_RS11070. MetaNetX MNXR28650.
- 45 D-alanine + 45 ATP + Prenol-45n teichoic acid => 45 AMP + 45 H2O + 45 Diphosphate + Prenol-45n teichoic acid-alanine substituted in the cytosol. D-alanine-polyphosphoribitol ligase, encoded by HMPREF1385_RS09960 and (dltC [WP_001831996.1] or HMPREF1385_RS09965) and HMPREF1385_RS09975 and HMPREF1385_RS09970. MetaNetX MNXR28649.
- Peptidoglycan polymer (n-1 subunits) + Prenol-45n teichoic acid-alanine substituted <=> glycerol teichoic acid (n=45), linked, D-ala substituted + Undecaprenyl phosphate in the cytosol. Teichoic acid D-alanine substituted export, encoded by (HMPREF1385_RS01450 or HMPREF1385_RS11080) and (HMPREF1385_RS11075 or HMPREF1385_RS01455). MetaNetX MNXR28654.
- UDP-N-acetyl-alpha-D-glucosamine(2-) + Undecaprenyl phosphate => UMP + Undecaprenyl diphospho N-acetyl-glucosamine in the cytosol. UDP-N-acetylglucosamine:undecaprenylphosphate N-acetylglucosamine -1-phosphate transferase (EC 2.7.8.33), encoded by HMPREF1385_RS10540. MetaNetX MNXR81467.
- H2O + 30 UDP-N-acetyl-D-galactosamine(2-) + 30 UDPglucose <=> minor teichoic acid (acetylgalactosamine glucose phosphate, n=30) + 30 UDP + 30 UMP in the cytosol. Minor teichoic acid synthesis (n=30), no gene assigned. MetaNetX MNXR84311.
- UDP-N-acetylmuramoyl-L-alanyl-gamma-D-glutamyl-L-lysyl-D-alanyl-D-alanine + Undecaprenyl phosphate => Undecaprenyl-diphospho-N-acetylmuramoyl-L-alanyl-gamma-D-glutamyl-L-lysyl-D-alanyl-D-alanine + UMP in the cytosol. phospho-N-acetylmuramoyl-pentapeptide-transferase (gamma-glutamate) (EC 2.7.8.13), encoded by WP_002446226.1 or HMPREF1385_RS08850. MetaNetX MNXR55822.
- Undecaprenyl-diphospho-N-acetylmuramoyl-L-alanyl-gamma-D-glutamyl-L-lysyl-D-alanyl-D-alanine + UDP-N-acetyl-alpha-D-glucosamine(2-) => H+ + Undecaprenyl-diphospho-N-acetylmuramoyl-(N-acetylglucosamine)-L-alanyl-gamma-D-glutamyl-L-lysyl-D-alanyl-D-alanine + UDP in the cytosol. UDP-N-acetylglucosamine-N-acetylmuramyl-(pentapeptide)pyrophosphoryl-undecaprenol N-acetylglucosamine transferase (EC 2.4.1.227), encoded by HMPREF1385_RS07635 or EQW00_RS07115 [WP_001831309.1]. MetaNetX MNXR55984.
- ATP + Ammonium + Undecaprenyl-diphospho-N-acetylmuramoyl-(N-acetylglucosamine)-L-alanyl-gamma-D-glutamyl-L-lysyl-D-alanyl-D-alanine => ADP + H+ + phosphate + Undecaprenyl-diphospho-N-acetylmuramoyl-(N-acetylglucosamine)-L-alanyl-D-isoglutaminyl-L-lysyl-D-alanyl-D-alanine in the cytosol. glutamine synthetase (uaaGgla) (EC 6.3.1.2), encoded by HMPREF1385_RS08225. MetaNetX MNXR83020.
- Undecaprenyl phosphate + UDP-N-acetylmuramoyl-L-alanyl-D-glutamyl-meso-2,6-diaminopimeloyl-D-alanyl-D-alanine => Undecaprenyl-diphospho-N-acetylmuramoyl-L-alanyl-D-glutamyl-meso-2,6-diaminopimeloyl-D-alanyl-D-alanine + UMP in the cytosol. phospho-N-acetylmuramoyl-pentapeptide-transferase (meso-2,6-diaminopimelate) (EC 2.7.8.13), encoded by WP_002446226.1 or HMPREF1385_RS08850. MetaNetX MNXR4101.
- UDP-N-acetyl-alpha-D-glucosamine(2-) + Undecaprenyl-diphospho-N-acetylmuramoyl-L-alanyl-D-glutamyl-meso-2,6-diaminopimeloyl-D-alanyl-D-alanine => H+ + Undecaprenyl-diphospho-N-acetylmuramoyl-(N-acetylglucosamine)-L-ala-D-glu-meso-2,6-diaminopimeloyl-D-ala-D-ala + UDP in the cytosol. UDP-N-acetylglucosamine-N-acetylmuramyl-(pentapeptide)pyrophosphoryl-undecaprenol N-acetylglucosamine transferase (EC 2.4.1.227), encoded by EQW00_RS07115 [WP_001831309.1] or HMPREF1385_RS07635. MetaNetX MNXR55985.
- ATP + Ammonium + Undecaprenyl-diphospho-N-acetylmuramoyl-(N-acetylglucosamine)-L-ala-D-glu-meso-2,6-diaminopimeloyl-D-ala-D-ala => ADP + H+ + phosphate + Undecaprenyl-diphospho-N-acetylmuramoyl-(N-acetylglucosamine)-L-alanyl-D-glutaminyl-meso-2,6-diaminopimeloyl-D-alanyl-D-alanine in the cytosol. glutamine synthetase (uaagmda) (EC 6.3.1.2), encoded by HMPREF1385_RS08225. MetaNetX MNXR83021.
- Peptidoglycan polymer (n-1 subunits) + H+ + Undecaprenyl-diphospho-N-acetylmuramoyl-(N-acetylglucosamine)-L-ala-D-glu-meso-2,6-diaminopimeloyl-D-ala-D-ala => Peptidoglycan polymer (n subunits) + CO2 + Undecaprenyl diphosphate in the cytosol. Peptidoglycan subunit synthesis, encoded by HMPREF1385_RS07505 or HMPREF1385_RS06230. MetaNetX MNXR67415.
- H2O + Undecaprenyl diphosphate => H+ + phosphate + Undecaprenyl phosphate in the cytosol. undecaprenyl-diphosphatase (EC 3.6.1.27), encoded by HMPREF1385_RS10875 or EQW00_RS10365 [WP_001832082.1]. MetaNetX MNXR55989.
- Peptidoglycan polymer (n-1 subunits) + Prenol-45n teichoic acid-glucose substituted <=> glycerol teichoic acid (n=45), linked, glucose substituted + Undecaprenyl phosphate in the cytosol. Teichoic acid glucose substituted export, encoded by (HMPREF1385_RS01450 or HMPREF1385_RS11080) and (HMPREF1385_RS11075 or HMPREF1385_RS01455). MetaNetX MNXR28653.
- Peptidoglycan polymer (n-1 subunits) + Prenol-45n teichoic acid <=> glycerol teichoic acid (n=45), linked, unsubstituted + Undecaprenyl phosphate in the cytosol. Teichoic acid unsubstituted export, encoded by (HMPREF1385_RS01450 or HMPREF1385_RS11080) and (HMPREF1385_RS01455 or HMPREF1385_RS11075). MetaNetX MNXR28652.
- Prenol-45n teichoic acid + 45 UDPglucose <=> 45 H+ + Prenol-45n teichoic acid-glucose substituted + 45 UDP in the cytosol. Polyglycerol-phosphate alpha-glucosyltransferase, encoded by HMPREF1385_RS11470 or WP_032603206.1 or HMPREF1385_RS01925 or HMPREF1385_RS01930 or HMPREF1385_RS01575. MetaNetX MNXR80491.
- Ethanolamine => Acetaldehyde + Ammonium in the cytosol. Ethanolamine ammonia-lyase (EC 4.3.1.7), encoded by HMPREF1385_RS01255 or WP_002440416.1. Rhea 15316; KEGG R00749; MetaNetX MNXR97968.
- Acetyl-CoA + D-Glucosamine 1-phosphate => N-Acetyl-D-glucosamine 1-phosphate + CoA + H+ in the cytosol. glucosamine-1-phosphate N-acetyltransferase (EC 2.3.1.157), encoded by 1155130.3.2298_5_4.peg. MetaNetX MNXR2417.
- ATP + Ammonium + Undecaprenyl-diphospho-N-acetylmuramoyl-(N-acetylglucosamine)-L-alanyl-D-glutamyl-L-lysyl-D-alanyl-D-alanine => ADP + H+ + phosphate + Undecaprenyl-diphospho-N-acetylmuramoyl-(N-acetylglucosamine)-L-alanyl-D-glutaminyl-L-lysyl-D-alanyl-D-alanine in the cytosol. glutamine synthetase (uaaAgld) (EC 6.3.1.2), encoded by HMPREF1385_RS08225. MetaNetX MNXR83019.
- Glycerol 3-phosphate + fa6coa,Iso-C16:0 CoA Isohexadecanoyl-CoA <=> 1-hexadecanoyl-sn-glycerol 3-phosphate + CoA in the cytosol. Hexadecanoyl(palmitoyl)-glycerol-3-phosphate O-acyltransferase, encoded by HMPREF1385_RS08620 and HMPREF1385_RS07980. MetaNetX MNXR80496.
- 1,2-Diisoheptadecanoyl-sn-glycerol + UDPglucose <=> H+ + Monoglucosyl-1,2 diisoheptadecanoylglycerol + UDP in the cytosol. isoheptadecanoyl-UDP-glucosyltransferase (monoglucosyl), encoded by HMPREF1385_RS09585. MetaNetX MNXR80528.
- Monoglucosyl-1,2 diisoheptadecanoylglycerol + UDPglucose <=> Diglucosyl-1,2 diisoheptadecanoylglycerol + H+ + UDP in the cytosol. isoheptadecanoyl-UDP-glucosyltransferase (diglucosyl), encoded by HMPREF1385_RS09585. MetaNetX MNXR80519.
- 24 CDPglycerol + Diglucosyl-1,2 diisoheptadecanoylglycerol <=> 24 CMP + 24 H+ + Isoheptadecanoyllipoteichoic acid (n=24), linked, unsubstituted in the cytosol. isoheptadecanoyl-lipoteichoic acid synthesis (n=24), linked, unsubstituted (EC 2.7.8.12), encoded by HMPREF1385_RS0111910 or HMPREF1385_RS02645 or HMPREF1385_RS0111915 or HMPREF1385_RS02500. MetaNetX MNXR28749.
- Isoheptadecanoyllipoteichoic acid (n=24), linked, unsubstituted + 24 UDPglucose <=> 24 H+ + Isoheptadecanoyllipoteichoic acid (n=24), linked, glucose substituted + 24 UDP in the cytosol. Isoheptadecanoyl-lipoteichoic acid synthesis n=24 linked glucose substituted, encoded by HMPREF1385_RS11470 or WP_032603206.1 or HMPREF1385_RS01925 or HMPREF1385_RS01930 or HMPREF1385_RS01575. MetaNetX MNXR80537.
- 24 D-alanine + 24 ATP + Isoheptadecanoyllipoteichoic acid (n=24), linked, unsubstituted => 24 AMP + 24 H2O + Isoheptadecanoyllipoteichoic acid (n=24), linked, D-alanine substituted + 24 Diphosphate in the cytosol. Isoheptadecanoyl-lipoteichoic acid synthesis n=24 unlinked D-alanine substituted, encoded by HMPREF1385_RS09960. MetaNetX MNXR28776.
- Isoheptadecanoyllipoteichoic acid (n=24), linked, unsubstituted + 24 UDP-N-acetyl-alpha-D-glucosamine(2-) <=> 24 H+ + Isoheptadecanoyllipoteichoic acid (n=24), linked, N-acetyl-D-glucosamine + 24 UDP in the cytosol. isoheptadecanoyl-lipoteichoic acid synthesis (n=24), linked, N-acetylglucosamine substituted (EC 2.7.8.-), encoded by HMPREF1385_RS10540. MetaNetX MNXR67457.
- 1,2-Diisopentadecanoyl-sn-glycerol + UDPglucose <=> H+ + Monoglucosyl-1,2 diisopentadecanoylglycerol + UDP in the cytosol. isopentadecanoyl-UDP-glucosyltransferase (monoglucosyl), encoded by HMPREF1385_RS09585. MetaNetX MNXR80531.
- Monoglucosyl-1,2 diisopentadecanoylglycerol + UDPglucose <=> Diglucosyl-1,2 diisopentadecanoylglycerol + H+ + UDP in the cytosol. isopentadecanoyl-UDP-glucosyltransferase (diglucosyl), encoded by HMPREF1385_RS09585. MetaNetX MNXR80522.
- 24 CDPglycerol + Diglucosyl-1,2 diisopentadecanoylglycerol <=> 24 CMP + 24 H+ + Isopentadecanoyllipoteichoic acid (n=24), linked, unsubstituted in the cytosol. isopentadecanoyl-lipoteichoic acid synthesis (n=24), linked, unsubstituted (EC 2.7.8.12), encoded by HMPREF1385_RS02500 or HMPREF1385_RS0111910 or HMPREF1385_RS02645 or HMPREF1385_RS0111915. MetaNetX MNXR28752.
- Isopentadecanoyllipoteichoic acid (n=24), linked, unsubstituted + 24 UDPglucose <=> 24 H+ + Isopentadecanoyllipoteichoic acid (n=24), linked, glucose substituted + 24 UDP in the cytosol. Isopentadecanoyl-lipoteichoic acid synthesis n=24 linked glucose substituted, encoded by WP_032603206.1 or HMPREF1385_RS11470 or HMPREF1385_RS01575 or HMPREF1385_RS01930 or HMPREF1385_RS01925. MetaNetX MNXR80540.
- 24 D-alanine + 24 ATP + Isopentadecanoyllipoteichoic acid (n=24), linked, unsubstituted => 24 AMP + 24 H2O + Isopentadecanoyllipoteichoic acid (n=24), linked, D-alanine substituted + 24 Diphosphate in the cytosol. Isopentadecanoyl-lipoteichoic acid synthesis n=24 unlinked D-alanine substituted, encoded by HMPREF1385_RS09960. MetaNetX MNXR28779.
- Isopentadecanoyllipoteichoic acid (n=24), linked, unsubstituted + 24 UDP-N-acetyl-alpha-D-glucosamine(2-) <=> 24 H+ + Isopentadecanoyllipoteichoic acid (n=24), linked, N-acetyl-D-glucosamine + 24 UDP in the cytosol. isopentadecanoyl-lipoteichoic acid synthesis (n=24), linked, N-acetylglucosamine substituted (EC 2.7.8.-), encoded by HMPREF1385_RS10540. MetaNetX MNXR67460.
- 1,2-Diisotetradecanoyl-sn-glycerol + UDPglucose <=> H+ + Monoglucosyl-1,2 diisotetradecanoylglycerol + UDP in the cytosol. isotetradecanoyl-UDP-glucosyltransferase (monoglucosyl), encoded by HMPREF1385_RS09585. MetaNetX MNXR80530.
- Monoglucosyl-1,2 diisotetradecanoylglycerol + UDPglucose <=> Diglucosyl-1,2 diisotetradecanoylglycerol + H+ + UDP in the cytosol. isotetradecanoyl-UDP-glucosyltransferase (diglucosyl), encoded by HMPREF1385_RS09585. MetaNetX MNXR80521.
- 24 CDPglycerol + Diglucosyl-1,2 diisotetradecanoylglycerol <=> 24 CMP + 24 H+ + Isotetradecanoyllipoteichoic acid (n=24), linked, unsubstituted in the cytosol. isotetradecanoyl-lipoteichoic acid synthesis (n=24), linked, unsubstituted (EC 2.7.8.12), encoded by HMPREF1385_RS0111910 or HMPREF1385_RS02645 or HMPREF1385_RS0111915 or HMPREF1385_RS02500. MetaNetX MNXR28751.
- Isotetradecanoyllipoteichoic acid (n=24), linked, unsubstituted + 24 UDPglucose <=> 24 H+ + Isotetradecanoyllipoteichoic acid (n=24), linked, glucose substituted + 24 UDP in the cytosol. Isotetradecanoyl-lipoteichoic acid synthesis n=24 linked glucose substituted, encoded by HMPREF1385_RS01925 or HMPREF1385_RS01575 or HMPREF1385_RS01930 or HMPREF1385_RS11470 or WP_032603206.1. MetaNetX MNXR80539.
- 24 D-alanine + 24 ATP + Isotetradecanoyllipoteichoic acid (n=24), linked, unsubstituted => 24 AMP + 24 H2O + Isotetradecanoyllipoteichoic acid (n=24), linked, D-alanine substituted + 24 Diphosphate in the cytosol. Isotetradecanoyl-lipoteichoic acid synthesis n=24 unlinked D-alanine substituted, encoded by HMPREF1385_RS09960. MetaNetX MNXR28778.
- Isotetradecanoyllipoteichoic acid (n=24), linked, unsubstituted + 24 UDP-N-acetyl-alpha-D-glucosamine(2-) <=> 24 H+ + Isotetradecanoyllipoteichoic acid (n=24), linked, N-acetyl-D-glucosamine + 24 UDP in the cytosol. isotetradecanoyl-lipoteichoic acid synthesis (n=24), linked, N-acetylglucosamine substituted (EC 2.7.8.-), encoded by HMPREF1385_RS10540. MetaNetX MNXR67459.
- 1,2-Diisohexadecanoyl-sn-glycerol + UDPglucose <=> H+ + Monoglucosyl-1,2 diisohexadecanoylglycerol + UDP in the cytosol. isohexadecanoyl-UDP-glucosyltransferase (monoglucosyl), encoded by HMPREF1385_RS09585. MetaNetX MNXR80533.
- Monoglucosyl-1,2 diisohexadecanoylglycerol + UDPglucose <=> Diglucosyl-1,2 diisohexadecanoylglycerol + H+ + UDP in the cytosol. isohexadecanoyl-UDP-glucosyltransferase (diglucosyl), encoded by HMPREF1385_RS09585. MetaNetX MNXR80524.
- 24 CDPglycerol + Diglucosyl-1,2 diisohexadecanoylglycerol <=> 24 CMP + 24 H+ + Isohexadecanoyllipoteichoic acid (n=24), linked, unsubstituted in the cytosol. isohexadecanoyl-lipoteichoic acid synthesis (n=24), linked, unsubstituted (EC 2.7.8.12), encoded by HMPREF1385_RS0111915 or HMPREF1385_RS02645 or HMPREF1385_RS0111910 or HMPREF1385_RS02500. MetaNetX MNXR28754.
- Isohexadecanoyllipoteichoic acid (n=24), linked, unsubstituted + 24 UDPglucose <=> 24 H+ + Isohexadecanoyllipoteichoic acid (n=24), linked, glucose substituted + 24 UDP in the cytosol. Isohexadecanoyl-lipoteichoic acid synthesis n=24 linked glucose substituted, encoded by WP_032603206.1 or HMPREF1385_RS11470 or HMPREF1385_RS01930 or HMPREF1385_RS01575 or HMPREF1385_RS01925. MetaNetX MNXR80542.
- 24 D-alanine + 24 ATP + Isohexadecanoyllipoteichoic acid (n=24), linked, unsubstituted => 24 AMP + 24 H2O + Isohexadecanoyllipoteichoic acid (n=24), linked, D-alanine substituted + 24 Diphosphate in the cytosol. Isohexadecanoyl-lipoteichoic acid synthesis n=24 unlinked D-alanine substituted, encoded by HMPREF1385_RS09960. MetaNetX MNXR28781.
- Isohexadecanoyllipoteichoic acid (n=24), linked, unsubstituted + 24 UDP-N-acetyl-alpha-D-glucosamine(2-) <=> 24 H+ + Isohexadecanoyllipoteichoic acid (n=24), linked, N-acetyl-D-glucosamine + 24 UDP in the cytosol. isohexadecanoyl-lipoteichoic acid synthesis (n=24), linked, N-acetylglucosamine substituted (EC 2.7.8.-), encoded by HMPREF1385_RS10540. MetaNetX MNXR67462.
- 1,2-Diacyl-sn-glycerol (ditetradecanoyl, n-C14:0) + UDPglucose <=> H+ + Monoglucosyl-1,2 dimyristoylglycerol + UDP in the cytosol. Myristoyl-UDP-glucosyltransferase monoglucosyl, encoded by HMPREF1385_RS09585. MetaNetX MNXR80526.
- Monoglucosyl-1,2 dimyristoylglycerol + UDPglucose <=> Diglucosyl-1,2 dimyristoylglycerol + H+ + UDP in the cytosol. Myristoyl-UDP-glucosyltransferase diglucosyl, encoded by HMPREF1385_RS09585. MetaNetX MNXR80517.
- 24 CDPglycerol + Diglucosyl-1,2 dimyristoylglycerol <=> 24 CMP + 24 H+ + Myristoyllipoteichoic acid (n=24), linked, unsubstituted in the cytosol. myristoyl-lipoteichoic acid synthesis (n=24), linked, unsubstituted (EC 2.7.8.12), encoded by HMPREF1385_RS0111910 or HMPREF1385_RS0111915 or HMPREF1385_RS02645 or HMPREF1385_RS02500. MetaNetX MNXR28747.
- Myristoyllipoteichoic acid (n=24), linked, unsubstituted + 24 UDPglucose <=> 24 H+ + Myristoyllipoteichoic acid (n=24), linked, glucose substituted + 24 UDP in the cytosol. Myristoyl-lipoteichoic acid synthesis n=24 linked glucose substituted, encoded by WP_032603206.1 or HMPREF1385_RS11470 or HMPREF1385_RS01930 or HMPREF1385_RS01575 or HMPREF1385_RS01925. MetaNetX MNXR80535.
- 24 D-alanine + 24 ATP + Myristoyllipoteichoic acid (n=24), linked, unsubstituted => 24 AMP + 24 H2O + Myristoyllipoteichoic acid (n=24), linked, D-alanine substituted + 24 Diphosphate in the cytosol. Myristoyl-lipoteichoic acid synthesis n=24 unlinked D-alanine substituted, encoded by HMPREF1385_RS09960. MetaNetX MNXR94336.
- Myristoyllipoteichoic acid (n=24), linked, unsubstituted + 24 UDP-N-acetyl-alpha-D-glucosamine(2-) <=> 24 H+ + Myristoyllipoteichoic acid (n=24), linked, N-acetyl-D-glucosamine + 24 UDP in the cytosol. myristoyl-lipoteichoic acid synthesis (n=24), linked, N-acetylglucosamine substituted (EC 2.7.8.-), encoded by HMPREF1385_RS10540. MetaNetX MNXR67455.
- D-Glucosamine 1-phosphate <=> D-Glucosamine 6-phosphate in the cytosol. phosphoglucosamine mutase (EC 5.4.2.10), encoded by 1155130.3.1541_3.peg or 1155130.3.2276_3.peg. MetaNetX MNXR4183.
- 1,2-Diacyl-sn-glycerol (dihexadecanoyl, n-C16:0) + UDPglucose <=> H+ + Monoglucosyl-1,2 dipalmitoylglycerol + UDP in the cytosol. Palmitoyl-UDP-glucosyltransferase monoglucosyl, encoded by HMPREF1385_RS09585. MetaNetX MNXR80525.
- Monoglucosyl-1,2 dipalmitoylglycerol + UDPglucose <=> Diglucosyl-1,2 dipalmitoylglycerol + H+ + UDP in the cytosol. Palmitoyl-UDP-glucosyltransferase diglucosyl, encoded by HMPREF1385_RS09585. MetaNetX MNXR80516.
- 24 CDPglycerol + Diglucosyl-1,2 dipalmitoylglycerol <=> 24 CMP + 24 H+ + Palmitoyllipoteichoic acid (n=24), linked, unsubstituted in the cytosol. palmitoyl-lipoteichoic acid synthesis (n=24), linked, unsubstituted (EC 2.7.8.12), encoded by HMPREF1385_RS02645 or HMPREF1385_RS0111915 or HMPREF1385_RS0111910 or HMPREF1385_RS02500. MetaNetX MNXR28746.
- Palmitoyllipoteichoic acid (n=24), linked, unsubstituted + 24 UDPglucose <=> 24 H+ + Palmitoyllipoteichoic acid (n=24), linked, glucose substituted + 24 UDP in the cytosol. Palmitoyl-lipoteichoic acid synthesis n=24 linked glucose substituted, encoded by WP_032603206.1 or HMPREF1385_RS11470 or HMPREF1385_RS01575 or HMPREF1385_RS01930 or HMPREF1385_RS01925. MetaNetX MNXR80534.
- 24 D-alanine + 24 ATP + Palmitoyllipoteichoic acid (n=24), linked, unsubstituted => 24 AMP + 24 H2O + Palmitoyllipoteichoic acid (n=24), linked, D-alanine substituted + 24 Diphosphate in the cytosol. Palmitoyl-lipoteichoic acid synthesis n=24 unlinked D-alanine substituted, encoded by HMPREF1385_RS09960. MetaNetX MNXR28773.
- Palmitoyllipoteichoic acid (n=24), linked, unsubstituted + 24 UDP-N-acetyl-alpha-D-glucosamine(2-) <=> 24 H+ + Palmitoyllipoteichoic acid (n=24), linked, N-acetyl-D-glucosamine + 24 UDP in the cytosol. palmitoyl-lipoteichoic acid synthesis (n=24), linked, N-acetylglucosamine substituted (EC 2.7.8.-), encoded by HMPREF1385_RS10540. MetaNetX MNXR67454.
- Glycerol 3-phosphate + Stearoyl-CoA (n-C18:0CoA) => 1-octadecanoyl-sn-glycerol 3-phosphate + CoA in the cytosol. Stearoyl-glycerol-3-phosphate O-acyltransferase, encoded by HMPREF1385_RS08620 and HMPREF1385_RS07980. MetaNetX MNXR92341.
- 1,2-Diacyl-sn-glycerol (dioctadecanoyl, n-C18:0) + UDPglucose => H+ + Monoglucosyl-1,2 distearoylglycerol + UDP in the cytosol. Stearoyl-UDP-glucosyltransferase monoglucosyl, encoded by HMPREF1385_RS09585. MetaNetX MNXR94335.
- Monoglucosyl-1,2 distearoylglycerol + UDPglucose => Diglucosyl-1,2 distearoylglycerol + H+ + UDP in the cytosol. Stearoyl-UDP-glucosyltransferase diglucosyl, encoded by HMPREF1385_RS09585. MetaNetX MNXR80518.
- 24 CDPglycerol + Diglucosyl-1,2 distearoylglycerol <=> 24 CMP + 24 H+ + Stearoyllipoteichoic acid (n=24), linked, unsubstituted in the cytosol. stearoyl-lipoteichoic acid synthesis (n=24), linked, unsubstituted (EC 2.7.8.12), encoded by HMPREF1385_RS02500 or HMPREF1385_RS0111910 or HMPREF1385_RS02645 or HMPREF1385_RS0111915. MetaNetX MNXR28748.
- Stearoyllipoteichoic acid (n=24), linked, unsubstituted + 24 UDPglucose <=> 24 H+ + Stearoyllipoteichoic acid (n=24), linked, glucose substituted + 24 UDP in the cytosol. Stearoyl-lipoteichoic acsd synthesis n=24 linked glucose substituted, encoded by HMPREF1385_RS01930 or HMPREF1385_RS01575 or HMPREF1385_RS01925 or WP_032603206.1 or HMPREF1385_RS11470. MetaNetX MNXR80536.
- 24 D-alanine + 24 ATP + Stearoyllipoteichoic acid (n=24), linked, unsubstituted => 24 AMP + 24 H2O + 24 Diphosphate + Stearoyllipoteichoic acid (n=24), linked, D-alanine substituted in the cytosol. Stearoyl-lipoteichoic acid synthesis n=24 unlinked D-alanine substituted, encoded by HMPREF1385_RS09960. MetaNetX MNXR28775.
- Stearoyllipoteichoic acid (n=24), linked, unsubstituted + 24 UDP-N-acetyl-alpha-D-glucosamine(2-) <=> 24 H+ + Stearoyllipoteichoic acid (n=24), linked, N-acetyl-D-glucosamine + 24 UDP in the cytosol. stearoyl-lipoteichoic acid synthesis (n=24), linked, N-acetylglucosamine substituted (EC 2.7.8.-), encoded by HMPREF1385_RS10540. MetaNetX MNXR67456.
- Glycerol 3-phosphate + Tetradecanoyl-CoA (n-C14:0CoA) <=> 1-tetradecanoyl-sn-glycerol 3-phosphate + CoA in the cytosol. Tetradecanoyl-CoA(myristoyl)-glycerol-3-phosphate O-acyltransferase, encoded by HMPREF1385_RS07980 and HMPREF1385_RS08620. MetaNetX MNXR28660.
- 24 CDPglycerol + Diglucosyl-1,2 dianteisopentadecanoylglycerol <=> Anteisopentadecanoyllipoteichoic acid (n=24), linked, unsubstituted + 24 CMP + 24 H+ in the cytosol. anteisopentadecanoyl-lipoteichoic acid synthesis (n=24), linked, unsubstituted (EC 2.7.8.12), encoded by HMPREF1385_RS02500 or HMPREF1385_RS0111910 or HMPREF1385_RS0111915 or HMPREF1385_RS02645. MetaNetX MNXR28753.
- Anteisopentadecanoyllipoteichoic acid (n=24), linked, unsubstituted + 24 UDPglucose <=> Anteisopentadecanoyllipoteichoic acid (n=24), linked, glucose substituted + 24 H+ + 24 UDP in the cytosol. Anteisopentadecanoyl-lipoteichoic acid synthesis n=24 linked glucose substituted, encoded by HMPREF1385_RS11470 or WP_032603206.1 or HMPREF1385_RS01925 or HMPREF1385_RS01930 or HMPREF1385_RS01575. MetaNetX MNXR80541.
- Anteisopentadecanoyllipoteichoic acid (n=24), linked, unsubstituted + 24 D-alanine + 24 ATP => Anteisopentadecanoyllipoteichoic acid (n=24), linked, D-alanine substituted + 24 AMP + 24 H2O + 24 Diphosphate in the cytosol. Anteisopentadecanoyl-lipoteichoic acid synthesis n=24 unlinked D-alanine substituted, encoded by HMPREF1385_RS09960. MetaNetX MNXR80543.
- Anteisopentadecanoyllipoteichoic acid (n=24), linked, unsubstituted + 24 UDP-N-acetyl-alpha-D-glucosamine(2-) <=> Anteisopentadecanoyllipoteichoic acid (n=24), linked, N-acetyl-D-glucosamine + 24 H+ + 24 UDP in the cytosol. anteisopentadecanoyl-lipoteichoic acid synthesis (n=24), linked, N-acetylglucosamine substituted (EC 2.7.8.-), encoded by HMPREF1385_RS10540. MetaNetX MNXR67461.
- 24 CDPglycerol + Diglucosyl-1,2 dianteisoheptadecanoylglycerol <=> Anteisoheptadecanoyllipoteichoic acid (n=24), linked, unsubstituted + 24 CMP + 24 H+ in the cytosol. anteisoheptadecanoyl-lipoteichoic acid synthesis (n=24), linked, unsubstituted (EC 2.7.8.12), encoded by HMPREF1385_RS02500 or HMPREF1385_RS0111915 or HMPREF1385_RS02645 or HMPREF1385_RS0111910. MetaNetX MNXR28750.
- Anteisoheptadecanoyllipoteichoic acid (n=24), linked, unsubstituted + 24 UDPglucose <=> Anteisoheptadecanoyllipoteichoic acid (n=24), linked, glucose substituted + 24 H+ + 24 UDP in the cytosol. Anteisoheptadecanoyl-lipoteichoic acid synthesis n=24 linked glucose substituted, encoded by HMPREF1385_RS11470 or WP_032603206.1 or HMPREF1385_RS01925 or HMPREF1385_RS01930 or HMPREF1385_RS01575. MetaNetX MNXR80538.
- Anteisoheptadecanoyllipoteichoic acid (n=24), linked, unsubstituted + 24 D-alanine + 24 ATP => Anteisoheptadecanoyllipoteichoic acid (n=24), linked, D-alanine substituted + 24 AMP + 24 H2O + 24 Diphosphate in the cytosol. Anteisoheptadecanoyl-lipoteichoic acid synthesis n=24 unlinked D-alanine substituted, encoded by HMPREF1385_RS09960. MetaNetX MNXR28777.
- Anteisoheptadecanoyllipoteichoic acid (n=24), linked, unsubstituted + 24 UDP-N-acetyl-alpha-D-glucosamine(2-) <=> Anteisoheptadecanoyllipoteichoic acid (n=24), linked, N-acetyl-D-glucosamine + 24 H+ + 24 UDP in the cytosol. anteisoheptadecanoyl-lipoteichoic acid synthesis (n=24), linked, N-acetylglucosamine substituted (EC 2.7.8.-), encoded by HMPREF1385_RS10540. MetaNetX MNXR67458.
- H+ + NADPH + UDP-N-acetyl-3-O-(1-carboxyvinyl)-D-glucosamine => NADP+ + UDP-N-acetylmuramate in the cytosol. UDP-N-acetylenolpyruvoylglucosamine reductase (EC 1.1.1.158), encoded by HMPREF1385_RS10585 or WP_002445929.1. MetaNetX MNXR55988.
- L-alanine + ATP + UDP-N-acetylmuramate => ADP + H+ + phosphate + UDP-N-acetylmuramoyl-L-alanine in the cytosol. UDP-N-acetylmuramoyl-L-alanine synthetase (EC 6.3.2.8), encoded by WP_002457090.1 or HMPREF1385_RS06200. MetaNetX MNXR55986.
- ATP + D-Glutamate + UDP-N-acetylmuramoyl-L-alanine => ADP + H+ + phosphate + UDP-N-acetylmuramoyl-L-alanyl-D-glutamate in the cytosol. UDP-N-acetylmuramoyl-L-alanyl-D-glutamate synthetase (EC 6.3.2.9), encoded by WP_002486280.1 or HMPREF1385_RS08845. MetaNetX MNXR5205.
- ATP + L-lysine + UDP-N-acetylmuramoyl-L-alanyl-D-glutamate <=> ADP + H+ + phosphate + UDP-N-acetylmuramoyl-L-alanyl-alpha-D-glutamyl-L-lysine in the cytosol. UDP-N-acetylmuramoyl-L-alanyl-D-glutamate:L-lysine ligase, encoded by EQW00_RS06500 [WP_001831001.1] or HMPREF1385_RS07050.
- meso-2,6-Diaminoheptanedioate + ATP + UDP-N-acetylmuramoyl-L-alanyl-D-glutamate => ADP + H+ + phosphate + UDP-N-acetylmuramoyl-L-alanyl-D-gamma-glutamyl-meso-2,6-diaminopimelate in the cytosol. UDP-N-acetylmuramoyl-L-alanyl-D-glutamyl-meso-2,6-diaminopimelate synthetase (EC 6.3.2.13), no gene assigned. MetaNetX MNXR5186.
- D-Alanyl-D-alanine + ATP + UDP-N-acetylmuramoyl-L-alanyl-D-gamma-glutamyl-meso-2,6-diaminopimelate => ADP + H+ + phosphate + UDP-N-acetylmuramoyl-L-alanyl-D-glutamyl-meso-2,6-diaminopimeloyl-D-alanyl-D-alanine in the cytosol. UDP-N-acetylmuramoyl-L-alanyl-D-glutamyl-meso-2,6-diaminopimeloyl-D-alanyl-D-alanine synthetase (EC 6.3.2.15), encoded by EQW00_RS04300 [WP_002457113.1]. MetaNetX MNXR5251.
- Farnesyl diphosphate + 8 Isopentenyl diphosphate => 8 Diphosphate + Undecaprenyl diphosphate in the cytosol. Undecaprenyl diphosphate synthase (EC 2.5.1.31), encoded by HMPREF1385_RS08470. MetaNetX MNXR55990.
- 2-Octaprenyl-6-methoxy-1,4-benzoquinone + S-Adenosyl-L-methionine => 2-Octaprenyl-3-methyl-6-methoxy-1,4-benzoquinone + S-Adenosyl-L-homocysteine + H+ in the cytosol. URFGTT (EC 2.1.1.-), encoded by 1155130.3.895_13.peg. MetaNetX MNXR56039.

Subsystem: Cell wall biosynthesis